Purine catabolism in Salmonella enterica subsp enterica serovar Enteritidis str CDC 2010K 1018
Subsystem of AGORA2 Salmonella enterica subsp enterica serovar Enteritidis str CDC 2010K 1018, a genome-scale metabolic model of Salmonella enterica subsp enterica serovar Enteritidis str CDC 2010K 1018, version 2.01. It holds 13 reactions and 12 genes.

- 5-amino-1-(5-phospho-D-ribosyl)imidazole-4-carboxylate + proton → 5-amino-1-(5-phospho-D-ribosyl)imidazole + Carbon dioxide in the cytosol. 5aizc decarboxylase (EC 4.1.1.21), encoded by (SEEE1018_RS29600 and SEEE1018_RS29595) or SEEE1018_RS29600 or SEEE1018_RS29595.
- Adenosine + Water + proton → Inosine + Ammonium in the cytosol. Adenosine Deaminase (EC 3.5.4.4), encoded by SEEE1018_RS34120.
- Inosine + hydrogenphosphate ⇌ Hypoxanthine + alpha-D-Ribose 1-phosphate in the cytosol. Purine-Nucleoside Phosphorylase (Inosine) (EC 2.4.2.1, 2.4.2.15), encoded by SEEE1018_RS25020 or SEEE1018_RS39375.
- Deoxyinosine + hydrogenphosphate ⇌ 2-Deoxy-D-ribose 1-phosphate + Hypoxanthine in the cytosol. Purine-Nucleoside Phosphorylase (Deoxyinosine) (EC 2.4.2.1, 2.4.2.4), encoded by SEEE1018_RS25020 or SEEE1018_RS39375.
- 2-deoxyadenosine + hydrogenphosphate ⇌ 2-Deoxy-D-ribose 1-phosphate + Adenine in the cytosol. Purine-Nucleoside Phosphorylase (Deoxyadenosine) (EC 2.4.2.1), encoded by SEEE1018_RS25020 or SEEE1018_RS39375.
- Deoxyguanosine + hydrogenphosphate ⇌ 2-Deoxy-D-ribose 1-phosphate + Guanine in the cytosol. Purine-Nucleoside Phosphorylase (Deoxyguanosine) (EC 2.4.2.1, 2.4.2.4), encoded by SEEE1018_RS25020 or SEEE1018_RS39375.
- Guanosine + hydrogenphosphate ⇌ Guanine + alpha-D-Ribose 1-phosphate in the cytosol. Purine-Nucleoside Phosphorylase (Guanosine) (EC 2.4.2.1, 2.4.2.15), encoded by SEEE1018_RS25020 or SEEE1018_RS39375.
- Adenosine + Water → Adenine + D-ribose in the cytosol. adenosine hydrolase (EC 3.2.2.8), encoded by SEEE1018_RS25405.
- Allantoin + Water → allantoate + proton in the cytosol. allantoinase (EC 3.5.2.5), encoded by SEEE1018_RS29650.
- Water + IMP → Inosine + hydrogenphosphate in the cytosol. 5-Nucleotidase (IMP) (EC 3.1.3.5, 3.1.3.99), encoded by SEEE1018_RS26045 or SEEE1018_RS25310.
- Nicotinamide adenine dinucleotide + (-)-Ureidoglycolate → proton + Nicotinamide adenine dinucleotide - reduced + Oxalureate in the cytosol. ureidoglycolate dehydrogenase (EC 1.1.1.154), encoded by SEEE1018_RS29625.
- Nicotinamide adenine dinucleotide phosphate + (-)-Ureidoglycolate ⇌ proton + Nicotinamide adenine dinucleotide phosphate - reduced + Oxalureate in the cytosol. (S)-urdglyc[c]:nad[c]P+ oxidoreductase (EC 1.1.1.154), encoded by SEEE1018_RS29625.
- 5-Phospho-alpha-D-ribose 1-diphosphate + Xanthine → Diphosphate + Xanthosine 5-phosphate in the cytosol. xanthine phosphoribosyltransferase (EC 2.4.2.22, 2.4.2.8), encoded by SEEE1018_RS32070 or SEEE1018_RS30665.

Genes: SEEE1018_RS29600, SEEE1018_RS29595, SEEE1018_RS34120, SEEE1018_RS25405, SEEE1018_RS29650, SEEE1018_RS26045, SEEE1018_RS25310, SEEE1018_RS25020, SEEE1018_RS39375, SEEE1018_RS29625, SEEE1018_RS32070, SEEE1018_RS30665